Path2Models BMID000000140372: Valine, leucine and isoleucine degradation
Organism: Cryptococcus neoformans var. neoformans serotype D (strain JEC21 / ATCC MYA-565)
34 reactions and 36 genes.
The model assigns no subsystems; reactions are grouped by the KEGG pathway of their KEGG reaction, so a group may be only a fragment of its pathway. Arrows are two-way because the pipeline did not curate directions.

1. succinyl-CoA:acetoacetate CoA-transferase (MNXR3946_i), EC 2.8.3.5
   acetoacetate + succinyl-CoA(5-) ⇌ acetoacetyl-CoA(4-) + succinate(2-)  (intracellular)
   Genes: CNL05860

2. Acetyl-CoA:acetyl-CoA C-acetyltransferase (MNXR341_i), EC 2.3.1.16, 2.3.1.9
   CoA + acetoacetyl-CoA(4-) ⇌ 2 acetyl-CoA(4-)  (intracellular)
   Genes: CNC05280

3. acetyl-CoA:acetoacetyl-CoA C-acetyltransferase (thioester-hydrolysing, carboxymethyl-forming) (MNXR2982_i), EC 2.3.3.10, 4.1.3.5
   H(+) + CoA + (3S)-3-hydroxy-3-methylglutaryl-CoA(5-) ⇌ acetoacetyl-CoA(4-) + H2O + acetyl-CoA(4-)  (intracellular)
   Genes: CNC05080 or CNG02670

4. (S)-3-hydroxy-3-methylglutaryl-CoA acetoacetate-lyase (acetyl-CoA-forming) (MNXR2984_i), EC 4.1.3.4
   acetoacetate + acetyl-CoA(4-) ⇌ (3S)-3-hydroxy-3-methylglutaryl-CoA(5-)  (intracellular)
   Genes: CNC00210

5. acetyl-CoA:propanoyl-CoA 2-C-acetyltransferase (MNXR342_i), EC 2.3.1.16, 2.3.1.9
   CoA + 2-methylacetoacetyl-CoA(4-) ⇌ acetyl-CoA(4-) + propionyl-CoA(4-)  (intracellular)
   Genes: CNA04700

6. (S)-Methylmalonate semialdehyde:NAD+ oxidoreductase (CoA-propanoylating) (MNXR3609_i), EC 1.2.1.27
   CoA + NAD(+) + (S)-methylmalonate semialdehyde ⇌ NADH(2-) + CO(2) + propionyl-CoA(4-)  (intracellular)
   Genes: CND02030 or CNI01990

7. R07603 (MNXR60447_i), EC 1.2.4.4
   2 H(+) + (S)-3-methyl-2-oxovalerate + Thiamine diphosphate ⇌ CO(2) + 2-Methyl-1-hydroxybutyl-TPP  (intracellular)
   Genes: CNA03850 or CNE02620 or CNA04660 or CND05840

8. R07604 (MNXR60448_i), EC 1.2.4.4
   H(+) + [Dihydrolipoyllysine-residue (2-methylpropanoyl)transferase] S-(2-methylbutanoyl)dihydrolipoyllysine + Thiamine diphosphate ⇌ 2-Methyl-1-hydroxybutyl-TPP + Enzyme N6-(lipoyl)lysine  (intracellular)
   Genes: CNA03850 or CNE02620 or CNA04660 or CND05840

9. enzyme N6-(dihydrolipoyl)lysine:NAD+ oxidoreductase (MNXR60456_i), EC 1.8.1.4
   H(+) + NADH(2-) + Enzyme N6-(lipoyl)lysine ⇌ dihydrolipoylprotein + NAD(+)  (intracellular)
   Genes: CND05840 or CNB00990 or CNB01730 or CNA03850 or CNA04660 or CNE02620 or CND02450 or CNF04450 or CNJ00950 or CNL05600

10. (S)-2-methylbutanoyl-CoA:enzyme N6-(dihydrolipoyl)lysine S-(2-methylbutanoyl)transferase (MNXR59455_i), EC 2.3.1.168
   dihydrolipoylprotein + 2-methylbutanoyl-CoA ⇌ CoA + [Dihydrolipoyllysine-residue (2-methylpropanoyl)transferase] S-(2-methylbutanoyl)dihydrolipoyllysine  (intracellular)
   Genes: CNA04660 or CNA03850 or CND05840 or CNE02620

11. 2-methylpropanoyl-CoA:enzyme N6-(dihydrolipoyl)lysine S-(2-methylpropanoyl)transferase (MNXR15106_i), EC 2.3.1.168
   dihydrolipoylprotein + isobutyryl-CoA ⇌ CoA + [Dihydrolipoyllysine-residue (2-methylpropanoyl)transferase] S-(2-methylpropanoyl)dihydrolipoyllysine  (intracellular)
   Genes: CNA04660

12. R07600 (MNXR60444_i), EC 1.2.4.4
   H(+) + [Dihydrolipoyllysine-residue (2-methylpropanoyl)transferase] S-(2-methylpropanoyl)dihydrolipoyllysine + Thiamine diphosphate ⇌ 2-Methyl-1-hydroxypropyl-TPP + Enzyme N6-(lipoyl)lysine  (intracellular)
   Genes: CNA03850 or CNE02620

13. R07599 (MNXR60443_i), EC 1.2.4.4
   2 H(+) + 3-methyl-2-oxobutanoate + Thiamine diphosphate ⇌ CO(2) + 2-Methyl-1-hydroxypropyl-TPP  (intracellular)
   Genes: CNA03850 or CNE02620

14. R07601 (MNXR60445_i), EC 1.2.4.4
   2 H(+) + 4-methyl-2-oxopentanoate + Thiamine diphosphate ⇌ CO(2) + 3-Methyl-1-hydroxybutyl-TPP  (intracellular)
   Genes: CNA03850 or CNE02620

15. R07602 (MNXR60446_i), EC 1.2.4.4
   H(+) + [Dihydrolipoyllysine-residue (2-methylpropanoyl)transferase] S-(3-methylbutanoyl)dihydrolipoyllysine + Thiamine diphosphate ⇌ 3-Methyl-1-hydroxybutyl-TPP + Enzyme N6-(lipoyl)lysine  (intracellular)
   Genes: CNA03850 or CNE02620

16. 3-methylbutanoyl-CoA:enzyme N6-(dihydrolipoyl)lysine S-(3-methylbutanoyl)transferase (MNXR15557_i), EC 2.3.1.168
   dihydrolipoylprotein + isovaleryl-CoA ⇌ CoA + [Dihydrolipoyllysine-residue (2-methylpropanoyl)transferase] S-(3-methylbutanoyl)dihydrolipoyllysine  (intracellular)
   Genes: CNA04660

17. 3-Hydroxy-2-methylpropanoate:NAD+ oxidoreductase (MNXR2960_i), EC 1.1.1.31, 1.1.1.35
   3-hydroxy-2-isobutyrate + NAD(+) ⇌ H(+) + NADH(2-) + (S)-methylmalonate semialdehyde  (intracellular)
   Genes: CNC03600 or CNH00460 or CNI02410

18. (S)-Methylmalonate semialdehyde:NAD+ oxidoreductase (MNXR15472_i), EC 1.2.1.3
   H2O + NAD(+) + (S)-methylmalonate semialdehyde ⇌ 2 H(+) + NADH(2-) + methylmalonate(2-)  (intracellular)
   Genes: CNA07130 or CND02060 or CNF03900 or CNL05070 or CNM00220 or CNM00290

19. (2S,3S)-3-hydroxy-2-methylbutanoyl-CoA:NAD+ oxidoreductase (MNXR2909_i), EC 1.1.1.178, 1.1.1.35
   H(+) + NADH(2-) + 2-methylacetoacetyl-CoA(4-) ⇌ (2S,3S)-3-hydroxy-2-methylbutanoyl-CoA(4-) + NAD(+)  (intracellular)
   Genes: CNC03600 or CNH00460 or CNI02410

20. (2S,3S)-3-Hydroxy-2-methylbutanoyl-CoA hydro-liase (MNXR1873_i), EC 4.2.1.17
   H2O + 2-methylbut-2-enoyl-CoA ⇌ (2S,3S)-3-hydroxy-2-methylbutanoyl-CoA(4-)  (intracellular)
   Genes: CNI00240

21. L-leucine:NAD+ oxidoreductase (deaminating) (MNXR5732_i), EC 1.4.1.9
   H(+) + NADH(2-) + NH4(+) + 4-methyl-2-oxopentanoate ⇌ L-leucine zwitterion + H2O + NAD(+)  (intracellular)
   Genes: CNN00980

22. L-Leucine:2-oxoglutarate aminotransferase (MNXR31792_i), EC 2.6.1.42, 2.6.1.6, 2.6.1.67
   4-methyl-2-oxopentanoate + L-glutamate ⇌ L-leucine zwitterion + 2-oxoglutarate  (intracellular)
   Genes: CNN00980

23. L-Valine:2-oxoglutarate aminotransferase (MNXR32586_i), EC 2.6.1.42, 2.6.1.6
   3-methyl-2-oxobutanoate + L-glutamate ⇌ L-valine zwitterion + 2-oxoglutarate  (intracellular)
   Genes: CNN00980

24. L-Isoleucine:2-oxoglutarate aminotransferase (MNXR31743_i), EC 2.6.1.42, 2.6.1.67
   2-oxoglutarate + L-isoleucine zwitterion ⇌ (S)-3-methyl-2-oxovalerate + L-glutamate  (intracellular)
   Genes: CNN00980

25. L-Isoleucine:oxygen oxidoreductase (deaminating) (MNXR5949_i), EC 1.4.3.2
   H2O + L-isoleucine zwitterion + dioxygen ⇌ NH4(+) + hydrogen peroxide + (S)-3-methyl-2-oxovalerate  (intracellular)
   Genes: CNN00980

26. L-Valine:NAD+ oxidoreductase(deaminating) (MNXR14818_i), EC 1.4.1.23, 1.4.1.9
   H(+) + NADH(2-) + NH4(+) + 3-methyl-2-oxobutanoate ⇌ L-valine zwitterion + H2O + NAD(+)  (intracellular)
   Genes: CNN00980

27. L-3-amino-isobutanoate:2-oxoglutarate aminotransferase (MNXR30457_i), EC 2.6.1.22
   2-oxoglutarate + (S)-3-aminoisobutyric acid zwitterion ⇌ L-glutamate + (S)-methylmalonate semialdehyde  (intracellular)
   Genes: CND02040 or CNE01830

28. 3-Methylcrotonoyl-CoA:carbon-dioxide ligase (ADP-forming) (MNXR35990_i), EC 6.4.1.4
   H(+) + ADP + phosphate + 3-methylglutaconyl-CoA ⇌ ATP + 3-methylbut-2-enoyl-CoA + bicarbonate  (intracellular)
   Genes: CNC01910

29. 3-Hydroxyisopentyl-CoA hydro-lyase (MNXR5605_i), EC 4.2.1.17
   H2O + 3-methylbut-2-enoyl-CoA ⇌ 3-hydroxyisovaleryl-CoA  (intracellular)
   Genes: CNI00240

30. 3-methylbutanoyl-CoA:(acceptor) 2,3-oxidoreductase (MNXR54968_i), EC 1.3.8.4, 1.3.8.7, 1.3.99.10, 1.3.99.3
   H(+) + isovaleryl-CoA + FAD ⇌ H(+) + FADH2 + 3-methylbut-2-enoyl-CoA  (intracellular)
   Genes: CNA04330 or CNJ01190 or CNK00550

31. (S)-3-Hydroxyisobutyryl-CoA hydro-lyase (MNXR32870_i), EC 4.2.1.17
   H2O + methacrylyl-CoA ⇌ (S)-3-hydroxyisobutyryl-CoA  (intracellular)
   Genes: CNI00240

32. (S)-3-Hydroxyisobutyryl-CoA hydrolase (MNXR32754_i), EC 3.1.2.4
   H2O + (S)-3-hydroxyisobutyryl-CoA ⇌ H(+) + CoA + 3-hydroxy-2-isobutyrate  (intracellular)
   Genes: CNA02940

33. 2-methylpropanoyl-CoA:(acceptor) 2,3-oxidoreductase (MNXR59384_i), EC 1.3.8.1, 1.3.8.7, 1.3.99.-, 1.3.99.12
   AH2 + methacrylyl-CoA ⇌ isobutyryl-CoA + an oxidized electron acceptor  (intracellular)
   Genes: CNJ01190 or CNK00550

34. (S)-2-methylbutanoyl-CoA:acceptor 2,3-oxidoreductase (MNXR57763_i), EC 1.3.8.1, 1.3.8.7, 1.3.99.12, 1.3.99.2, 1.3.99.3
   AH2 + 2-methylbut-2-enoyl-CoA ⇌ 2-methylbutanoyl-CoA + an oxidized electron acceptor  (intracellular)
   Genes: CNJ01190 or CNK00550

Genes: CND05840, CNB00990, CNB01730, CNA03850, CNA04660, CNE02620, CND02450, CNF04450, CNJ00950, CNL05600, CNC05280, CNC05080, CNG02670, CNC00210, CNL05860, CNC01910, CNI00240, CNA04330, CNJ01190, CNK00550, CNN00980, CNA04700, CNC03600, CNH00460, CNI02410, CNA07130, CND02060, CNF03900, CNL05070, CNM00220, CNM00290, CND02030, CNI01990, CND02040, CNE01830, CNA02940